# Cardiolipin Biosynthesis CL(10:0/12:0/i-14:0/i-20:0) (SMP0598670)

Organism: Rattus norvegicus
Category: Metabolite Pathway / Metabolic
Propagated by homology from SMP0176836

## Description
Cardiolipin (CL) is an important component of the inner mitochondrial membrane where it constitutes about 20% of the total lipid composition. It is essential for the optimal function of numerous enzymes that are involved in mitochondrial energy metabolism (Wikipedia). Cardiolipin biosynthesis occurs mainly in the mitochondria, but there also exists an alternative synthesis route for CDP-diacylglycerol that takes place in the endoplasmic reticulum. This second route may supplement this pathway. All membrane-localized enzymes are coloured dark green in the image. First, dihydroxyacetone phosphate (or glycerone phosphate) from glycolysis is used by the cytosolic enzyme glycerol-3-phosphate dehydrogenase [NAD(+)] to synthesize sn-glycerol 3-phosphate. Second, the mitochondrial outer membrane enzyme glycerol-3-phosphate acyltransferase esterifies an acyl-group to the sn-1 position of sn-glycerol 3-phosphate to form 1-acyl-sn-glycerol 3-phosphate (lysophosphatidic acid or LPA). Third, the enzyme 1-acyl-sn-glycerol-3-phosphate acyltransferase converts LPA into phosphatidic acid (PA or 1,2-diacyl-sn-glycerol 3-phosphate) by esterifying an acyl-group to the sn-2 position of the glycerol backbone. PA is then transferred to the inner mitochondrial membrane to continue cardiolipin synthesis. Fourth, magnesium-dependent phosphatidate cytidylyltransferase catalyzes the conversion of PA into CDP-diacylglycerol. Fifth, CDP-diacylglycerol--glycerol-3-phosphate 3-phosphatidyltransferase synthesizes phosphatidylglycerophosphate (PGP). Sixth, phosphatidylglycerophosphatase and protein-tyrosine phosphatase dephosphorylates PGP to form phosphatidylglycerol (PG). Last, cardiolipin synthase catalyzes the synthesis of cardiolipin by transferring a phosphatidyl group from a second CDP-diacylglycerol to PG. It requires a divalent metal cation cofactor.

## References
PMID 15057822, PMID 22673903, PMID 15489334, PMID 15632090